A KEGG organism pathway
Organism: Escherichia marmotae (Prokaryotes > Bacteria > Enterobacteria > Escherichia) (part 2 of 2)
Genes are placed on KEGG's reference pathway by orthology. The organism may not use every step.

[Reaction sequence 10]
Step 2: 4-Phospho-D-erythronate <=> 2-Oxo-3-hydroxy-4-phosphobutanoate. 4-Phospho-D-erythronate + NAD+ <=> 2-Oxo-3-hydroxy-4-phosphobutanoate + NADH + H+ (R04210, EC 1.1.1.290). Catalysed by erythronate-4-phosphate dehydrogenase: C1192_00265.
Step 3: 2-Oxo-3-hydroxy-4-phosphobutanoate <=> O-Phospho-4-hydroxy-L-threonine. O-Phospho-4-hydroxy-L-threonine + 2-Oxoglutarate <=> 2-Oxo-3-hydroxy-4-phosphobutanoate + L-Glutamate (R05085, EC 2.6.1.52). Catalysed by phosphoserine aminotransferase: C1192_07680.
Step 4: O-Phospho-4-hydroxy-L-threonine => 2-Amino-3-oxo-4-phosphonooxybutyrate. O-Phospho-4-hydroxy-L-threonine + NAD+ <=> 2-Amino-3-oxo-4-phosphonooxybutyrate + NADH + H+ (R05681, EC 1.1.1.262). Catalysed by 4-hydroxythreonine-4-phosphate dehydrogenase: pdxA (C1192_12705).
Step 5: 2-Amino-3-oxo-4-phosphonooxybutyrate => 3-Amino-2-oxopropyl phosphate. 2-Amino-3-oxo-4-phosphonooxybutyrate <=> 3-Amino-2-oxopropyl phosphate + CO2 (R07406, EC 1.1.1.262). Catalysed by 4-hydroxythreonine-4-phosphate dehydrogenase: pdxA.
Step 6: 3-Amino-2-oxopropyl phosphate => Pyridoxine phosphate. 3-Amino-2-oxopropyl phosphate + 1-Deoxy-D-xylulose 5-phosphate <=> Pyridoxine phosphate + Orthophosphate + 2 H2O (R05838, EC 2.6.99.2). Catalysed by pyridoxine 5-phosphate synthase: C1192_22695.
Step 7: Pyridoxine phosphate => Pyridoxal phosphate. Pyridoxine phosphate + Oxygen <=> Hydrogen peroxide + Pyridoxal phosphate (R00278, EC 1.4.3.5). Catalysed by pyridoxamine 5'-phosphate oxidase: pdxH (C1192_04050).

[Reaction sequence 11]
Step 1: L-Glutamine => Carbamoyl phosphate. 2 ATP + L-Glutamine + HCO3- + H2O <=> 2 ADP + Orthophosphate + L-Glutamate + Carbamoyl phosphate (R00575, EC 6.3.5.5). Catalysed by carbamoyl-phosphate synthase large subunit: carB (C1192_12815); carbamoyl-phosphate synthase small subunit: C1192_12820.
Step 2: Carbamoyl phosphate => N-Carbamoyl-L-aspartate. Carbamoyl phosphate + L-Aspartate <=> Orthophosphate + N-Carbamoyl-L-aspartate (R01397, EC 2.1.3.2). Catalysed by aspartate carbamoyltransferase catalytic subunit: C1192_19575; aspartate carbamoyltransferase regulatory subunit: C1192_19580.
Step 3: N-Carbamoyl-L-aspartate => (S)-Dihydroorotate. (S)-Dihydroorotate + H2O <=> N-Carbamoyl-L-aspartate (R01993, EC 3.5.2.3). Catalysed by dihydroorotase: C1192_06950.
Step 4: (S)-Dihydroorotate => Orotate. (S)-Dihydroorotate + Quinone <=> Orotate + Hydroquinone (R01868, EC 1.3.5.2). Catalysed by dihydroorotate dehydrogenase: C1192_07505.
Step 5: Orotate + 5-Phospho-alpha-D-ribose 1-diphosphate => Orotidine 5'-phosphate. Orotidine 5'-phosphate + Diphosphate <=> Orotate + 5-Phospho-alpha-D-ribose 1-diphosphate (R01870, EC 2.4.2.10). Catalysed by orotate phosphoribosyltransferase: C1192_17420.
Step 6: Orotidine 5'-phosphate => UMP. Orotidine 5'-phosphate <=> UMP + CO2 (R00965, EC 4.1.1.23). Catalysed by orotidine-5'-phosphate decarboxylase: C1192_05650.

[Reaction sequence 12]
Step 1: UMP <=> UDP. ATP + UMP <=> ADP + UDP (R00158, EC 2.7.4.22). Catalysed by uridylate kinase: C1192_12070.
Step 2: UDP <=> UTP. ATP + UDP <=> ADP + UTP (R00156, EC 2.7.4.6). Catalysed by nucleoside-diphosphate kinase: C1192_22910.
Step 3: UTP => CTP. ATP + UTP + Ammonia <=> ADP + Orthophosphate + CTP (R00571, EC 6.3.4.2). Catalysed by CTP synthase: pyrG (C1192_21745). Alternatively: ATP + UTP + L-Glutamine + H2O <=> ADP + Orthophosphate + CTP + L-Glutamate (R00573, EC 6.3.4.2). Catalysed by CTP synthase: pyrG.
Step 4: CTP <=> CDP. ATP + CDP <=> ADP + CTP (R00570, EC 2.7.4.6). Catalysed by nucleoside-diphosphate kinase: C1192_22910.

[Reaction sequence 13]
Step 1: L-Aspartate => Iminoaspartate. L-Aspartate + Oxygen <=> Iminoaspartate + Hydrogen peroxide (R00481, EC 1.4.3.16). Catalysed by L-aspartate oxidase: C1192_22640.
Step 2: Iminoaspartate => Quinolinate. Quinolinate + 2 H2O + Orthophosphate <=> Iminoaspartate + Glycerone phosphate (R04292, EC 2.5.1.72). Catalysed by quinolinate synthase: C1192_08590.
Step 3: Quinolinate => Nicotinate D-ribonucleotide. Nicotinate D-ribonucleotide + Diphosphate + CO2 <=> Quinolinate + 5-Phospho-alpha-D-ribose 1-diphosphate (R03348, EC 2.4.2.19). Catalysed by nicotinate-nucleotide pyrophosphorylase (carboxylating): C1192_12435.
Step 4: Nicotinate D-ribonucleotide => Deamino-NAD+. ATP + Nicotinate D-ribonucleotide <=> Diphosphate + Deamino-NAD+ (R03005, EC 2.7.7.18). Catalysed by nicotinate-nucleotide adenylyltransferase: C1192_09510.
Step 5: Deamino-NAD+ => NAD+. ATP + Deamino-NAD+ + Ammonia <=> AMP + Diphosphate + NAD+ (R00189, EC 6.3.1.5). Catalysed by NAD+ synthase: nadE (C1192_03595).

[Reaction sequence 14]
Step 1: L-Valine <=> 3-Methyl-2-oxobutanoic acid. L-Valine + 2-Oxoglutarate <=> 3-Methyl-2-oxobutanoic acid + L-Glutamate (R01214, EC 2.6.1.42). Catalysed by branched-chain amino acid aminotransferase: C1192_16715.
Step 2: 3-Methyl-2-oxobutanoic acid => 2-Dehydropantoate. 5,10-Methylenetetrahydrofolate + 3-Methyl-2-oxobutanoic acid + H2O <=> Tetrahydrofolate + 2-Dehydropantoate (R01226, EC 2.1.2.11). Catalysed by 3-methyl-2-oxobutanoate hydroxymethyltransferase: panB (C1192_12275).
Step 3: 2-Dehydropantoate => (R)-Pantoate. (R)-Pantoate + NADP+ <=> 2-Dehydropantoate + NADPH + H+ (R02472, EC 1.1.1.169). Catalysed by 2-dehydropantoate 2-reductase: C1192_10535.
Step 4: New starting compound: L-Aspartate => beta-Alanine. L-Aspartate <=> beta-Alanine + CO2 (R00489, EC 4.1.1.11). Catalysed by aspartate 1-decarboxylase: panD (C1192_12305).
Step 5: (R)-Pantoate + beta-Alanine => Pantothenate. ATP + (R)-Pantoate + beta-Alanine <=> AMP + Diphosphate + Pantothenate (R02473, EC 6.3.2.1). Catalysed by pantoate--beta-alanine ligase: C1192_12280.

[Reaction sequence 15]
Step 1: Pantothenate => D-4'-Phosphopantothenate. ATP + Pantothenate <=> ADP + D-4'-Phosphopantothenate (R03018, EC 2.7.1.33). Catalysed by type I pantothenate kinase: C1192_18135.
Step 2: D-4'-Phosphopantothenate => (R)-4'-Phosphopantothenoyl-L-cysteine. CTP + D-4'-Phosphopantothenate + L-Cysteine <=> CMP + Diphosphate + (R)-4'-Phosphopantothenoyl-L-cysteine (R04231, EC 6.3.2.5). Catalysed by phosphopantothenoylcysteine decarboxylase / phosphopantothenate---cysteine ligase: coaBC (C1192_17435).
Step 3: (R)-4'-Phosphopantothenoyl-L-cysteine => Pantetheine 4'-phosphate. (R)-4'-Phosphopantothenoyl-L-cysteine <=> Pantetheine 4'-phosphate + CO2 (R03269, EC 4.1.1.36). Catalysed by phosphopantothenoylcysteine decarboxylase / phosphopantothenate---cysteine ligase: coaBC.
Step 4: Pantetheine 4'-phosphate => Dephospho-CoA. ATP + Pantetheine 4'-phosphate <=> Diphosphate + Dephospho-CoA (R03035, EC 2.7.7.3). Catalysed by pantetheine-phosphate adenylyltransferase: C1192_17460.
Step 5: Dephospho-CoA => CoA. ATP + Dephospho-CoA <=> ADP + CoA (R00130, EC 2.7.1.24). Catalysed by dephospho-CoA kinase: C1192_12460.

[Reaction sequence 16]
Step 1: Pimeloyl-[acyl-carrier protein] => 8-Amino-7-oxononanoate. Pimeloyl-[acyl-carrier protein] + L-Alanine <=> 8-Amino-7-oxononanoate + Acyl-carrier protein + CO2 (R10124, EC 2.3.1.47). Catalysed by 8-amino-7-oxononanoate synthase: bioF (C1192_08445), C1192_20625.
Step 2: New starting compound: Pimeloyl-CoA => 8-Amino-7-oxononanoate. Pimeloyl-CoA + L-Alanine <=> 8-Amino-7-oxononanoate + CoA + CO2 (R03210, EC 2.3.1.47). Catalysed by 8-amino-7-oxononanoate synthase: bioF, C1192_20625.
Step 3: 8-Amino-7-oxononanoate => 7,8-Diaminononanoate. S-Adenosyl-L-methionine + 8-Amino-7-oxononanoate <=> S-Adenosyl-4-methylthio-2-oxobutanoate + 7,8-Diaminononanoate (R03231, EC 2.6.1.62). Catalysed by adenosylmethionine---8-amino-7-oxononanoate aminotransferase: C1192_08455.
Step 4: 7,8-Diaminononanoate => Dethiobiotin. ATP + 7,8-Diaminononanoate + CO2 <=> ADP + Orthophosphate + Dethiobiotin (R03182, EC 6.3.3.3). Catalysed by dethiobiotin synthetase: C1192_04305, bioD (C1192_08435).
Step 5: Dethiobiotin => Biotin. Dethiobiotin + Sulfur donor + 2 S-Adenosyl-L-methionine + 2 e- + 2 H+ <=> Biotin + 2 L-Methionine + 2 5'-Deoxyadenosine (R01078, EC 2.8.1.6). Catalysed by biotin synthase: C1192_08450.

[Reaction sequence 17]
Step 1: GTP => (8S)-3',8-Cyclo-7,8-dihydroguanosine 5'-triphosphate. GTP + S-Adenosyl-L-methionine + Reduced acceptor <=> (8S)-3',8-Cyclo-7,8-dihydroguanosine 5'-triphosphate + 5'-Deoxyadenosine + L-Methionine + Acceptor (R09394, EC 4.1.99.22). Catalysed by GTP 3',8-cyclase: C1192_08420.
Step 2: (8S)-3',8-Cyclo-7,8-dihydroguanosine 5'-triphosphate => Precursor Z. (8S)-3',8-Cyclo-7,8-dihydroguanosine 5'-triphosphate + H2O <=> Precursor Z + Diphosphate (R11372, EC 4.6.1.17). Catalysed by cyclic pyranopterin monophosphate synthase: moaC (C1192_08410).
Step 3: Precursor Z => Molybdopterin. Precursor Z + 2 Thiocarboxy-[sulfur-carrier protein] <=> Molybdopterin + 2 Sulfur-carrier protein (R09395, EC 2.8.1.12). Catalysed by molybdopterin synthase catalytic subunit: C1192_08400.
Step 4: Molybdopterin => Adenylated molybdopterin. ATP + Molybdopterin <=> Diphosphate + Adenylated molybdopterin (R09726, EC 2.7.7.75). Catalysed by molybdopterin adenylyltransferase: moaB (C1192_08415); molybdopterin adenylyltransferase: C1192_12910.
Step 5: Adenylated molybdopterin => Molybdoenzyme molybdenum cofactor. Adenylated molybdopterin + Molybdate <=> Molybdoenzyme molybdenum cofactor + AMP + H2O (R09735, EC 2.10.1.1). Catalysed by molybdopterin molybdotransferase: C1192_08175.

[Reaction sequence 18]
Step 1: IMP => N6-(1,2-Dicarboxyethyl)-AMP. GTP + IMP + L-Aspartate <=> GDP + Orthophosphate + N6-(1,2-Dicarboxyethyl)-AMP (R01135, EC 6.3.4.4). Catalysed by adenylosuccinate synthase: purA (C1192_19095).
Step 2: N6-(1,2-Dicarboxyethyl)-AMP => AMP. N6-(1,2-Dicarboxyethyl)-AMP <=> Fumarate + AMP (R01083, EC 4.3.2.2). Catalysed by adenylosuccinate lyase: C1192_06575.
Step 3: AMP => ADP. ATP + AMP <=> 2 ADP (R00127, EC 2.7.4.3). Catalysed by adenylate kinase: C1192_10245.
Step 4: ADP => ATP. ATP + NDP <=> ADP + Nucleoside triphosphate (R00331, EC 2.7.4.6). Catalysed by nucleoside-diphosphate kinase: C1192_22910.

[Reaction sequence 19]
Step 1: Octanoyl-[acp] => [Lipoyl-carrier protein E2]-N6-octanoyl-L-lysine. Octanoyl-[acp] + Lipoyl-carrier protein E2 <=> [Lipoyl-carrier protein E2]-N6-octanoyl-L-lysine + Acyl-carrier protein (R12427, EC 2.3.1.181). Catalysed by lipoyl(octanoyl) transferase: C1192_09555.
Step 2: [Lipoyl-carrier protein E2]-N6-octanoyl-L-lysine => Enzyme N6-(dihydrolipoyl)lysine. [Lipoyl-carrier protein E2]-N6-octanoyl-L-lysine + [Fe-S] cluster scaffold protein carrying a [4Fe-4S]2+ cluster + 2 S-Adenosyl-L-methionine + 2 Reduced [2Fe-2S] ferredoxin + 8 H+ <=> Enzyme N6-(dihydrolipoyl)lysine + [Fe-S] cluster scaffold protein + 2 Hydrogen sulfide + 4 Fe2+ + 2 L-Methionine + 2 5'-Deoxyadenosine + 2 Oxidized [2Fe-2S] ferredoxin (R12423, EC 2.8.1.8). Catalysed by lipoyl synthase: lipA (C1192_09565).
Step 3: From the substrate of step 1: Octanoyl-[acp] => [Glycine cleavage system H]-N6-octanoyl-L-lysine. Octanoyl-[acp] + Glycine cleavage system H <=> [Glycine cleavage system H]-N6-octanoyl-L-lysine + Acyl-carrier protein (R12428, EC 2.3.1.181). Catalysed by lipoyl(octanoyl) transferase: C1192_09555.
Step 4: [Glycine cleavage system H]-N6-octanoyl-L-lysine => Dihydrolipoylprotein. [Glycine cleavage system H]-N6-octanoyl-L-lysine + [Fe-S] cluster scaffold protein carrying a [4Fe-4S]2+ cluster + 2 S-Adenosyl-L-methionine + 2 Reduced [2Fe-2S] ferredoxin + 8 H+ <=> Dihydrolipoylprotein + [Fe-S] cluster scaffold protein + 2 Hydrogen sulfide + 4 Fe2+ + 2 L-Methionine + 2 5'-Deoxyadenosine + 2 Oxidized [2Fe-2S] ferredoxin (R12424, EC 2.8.1.8). Catalysed by lipoyl synthase: lipA.

[Reaction sequence 20]
Step 1: L-Glutamate => gamma-L-Glutamyl-L-cysteine. ATP + L-Glutamate + L-Cysteine <=> ADP + Orthophosphate + gamma-L-Glutamyl-L-cysteine (R00894, EC 6.3.2.2). Catalysed by glutamate---cysteine ligase: gshA (C1192_22210).
Step 2: gamma-L-Glutamyl-L-cysteine => Glutathione. ATP + gamma-L-Glutamyl-L-cysteine + Glycine <=> ADP + Orthophosphate + Glutathione (R00497, EC 6.3.2.3). Catalysed by glutathione synthase: C1192_20825.

[Reaction sequence 21 (genes listed for only part of it)]
Step 1: Cob(II)yrinate a,c diamide => Adenosyl cobyrinate a,c diamide. 2 ATP + 2 Cob(II)yrinate a,c diamide + [Reduced NADPH---hemoprotein reductase] <=> 2 Triphosphate + 2 Adenosyl cobyrinate a,c diamide + [Oxidized NADPH---hemoprotein reductase] (R12184, EC 2.5.1.17). Catalysed by cob(I)alamin adenosyltransferase: cobO (C1192_05740).
Step 2: Adenosyl cobyrinate a,c diamide => Adenosyl cobyrinate hexaamide. Reaction R05225. No gene is listed for this step.
Step 3: Adenosyl cobyrinate hexaamide => Adenosyl cobinamide. Reaction R07302. No gene is listed for this step.
Step 4: Adenosyl cobinamide => Adenosyl cobinamide phosphate. Adenosyl cobinamide + ATP <=> Adenosyl cobinamide phosphate + ADP (R05221, EC 2.7.1.156). Catalysed by adenosylcobinamide kinase / adenosylcobinamide-phosphate guanylyltransferase: C1192_01970. Alternatively: Adenosyl cobinamide + GTP <=> Adenosyl cobinamide phosphate + GDP (R06558, EC 2.7.1.156). Catalysed by adenosylcobinamide kinase / adenosylcobinamide-phosphate guanylyltransferase: C1192_01970.
Step 5: Adenosyl cobinamide phosphate => Adenosine-GDP-cobinamide. Adenosyl cobinamide phosphate + GTP <=> Adenosine-GDP-cobinamide + Diphosphate (R05222, EC 2.7.7.62). Catalysed by adenosylcobinamide kinase / adenosylcobinamide-phosphate guanylyltransferase: C1192_01970.
Step 6: New starting compound: Dimethylbenzimidazole => N1-(5-Phospho-alpha-D-ribosyl)-5,6-dimethylbenzimidazole. Nicotinate D-ribonucleotide + Dimethylbenzimidazole <=> Nicotinate + N1-(5-Phospho-alpha-D-ribosyl)-5,6-dimethylbenzimidazole + H+ (R04148, EC 2.4.2.21). Catalysed by nicotinate-nucleotide--dimethylbenzimidazole phosphoribosyltransferase: cobT (C1192_01980).
Step 7: N1-(5-Phospho-alpha-D-ribosyl)-5,6-dimethylbenzimidazole => alpha-Ribazole. N1-(5-Phospho-alpha-D-ribosyl)-5,6-dimethylbenzimidazole + H2O <=> alpha-Ribazole + Orthophosphate (R04594, EC 3.1.3.73). Catalysed by alpha-ribazole phosphatase: C1192_09515.
Step 8: Adenosine-GDP-cobinamide + alpha-Ribazole => Cobamide coenzyme. Cobamide coenzyme + GMP <=> Adenosine-GDP-cobinamide + alpha-Ribazole (R05223, EC 2.7.8.26). Catalysed by adenosylcobinamide-GDP ribazoletransferase: C1192_01975.

[Reaction sequence 22 (genes listed for only part of it)]
Step 1: Tetrahydrofolate => 5,10-Methylenetetrahydrofolate. 5,10-Methylenetetrahydrofolate + Glycine + H2O <=> Tetrahydrofolate + L-Serine (R00945, EC 2.1.2.1). Catalysed by glycine hydroxymethyltransferase: C1192_22775.
Step 2: 5,10-Methylenetetrahydrofolate <=> 5,10-Methenyltetrahydrofolate. 5,10-Methylenetetrahydrofolate + NADP+ <=> 5,10-Methenyltetrahydrofolate + NADPH (R01220, EC 1.5.1.5). Catalysed by methylenetetrahydrofolate dehydrogenase (NADP+) / methenyltetrahydrofolate cyclohydrolase: C1192_09915.
Step 3: 5,10-Methenyltetrahydrofolate <=> 10-Formyltetrahydrofolate. 5,10-Methenyltetrahydrofolate + H2O <=> 10-Formyltetrahydrofolate + H+ (R01655, EC 3.5.4.9). Catalysed by methylenetetrahydrofolate dehydrogenase (NADP+) / methenyltetrahydrofolate cyclohydrolase: C1192_09915.
Step 4: 10-Formyltetrahydrofolate => Tetrahydrofolate. Reaction R00943. No gene is listed for this step.

[Further reactions]
Coproporphyrin III => Fe-coproporphyrin III. Fe-coproporphyrin III + 2 H+ <=> Coproporphyrin III + Fe2+ (R11329, EC 4.99.1.9). Catalysed by protoporphyrin/coproporphyrin ferrochelatase: C1192_10240.
D-Fructose 6-phosphate => D-Mannose 6-phosphate. D-Mannose 6-phosphate <=> D-Fructose 6-phosphate (R00772, EC 5.3.1.8). Catalysed by mannose-6-phosphate isomerase: C1192_04190.
D-Glucose 1-phosphate => UDP-glucose. UTP + D-Glucose 1-phosphate <=> Diphosphate + UDP-glucose (R00289, EC 2.7.7.9). Catalysed by UTP--glucose-1-phosphate uridylyltransferase: C1192_01705, galU (C1192_05915).
UDP-glucose => UDP-glucuronate. UDP-glucose + H2O + 2 NAD+ <=> UDP-glucuronate + 2 NADH + 2 H+ (R00286, EC 1.1.1.22). Catalysed by UDPglucose 6-dehydrogenase: C1192_01755.
beta-D-Glucuronoside => D-Glucuronate. H2O + beta-D-Glucuronoside <=> D-Glucuronate + Alcohol (R01478, EC 3.2.1.31). Catalysed by beta-glucuronidase: C1192_04170.
Thiamin monophosphate => Thiamine. Thiamin monophosphate + H2O <=> Thiamine + Orthophosphate (R02135, EC 3.1.3.1). Catalysed by alkaline phosphatase: C1192_10745.
8-Amino-7-(carboxyamino)nonanoate => Dethiobiotin. 8-Amino-7-(carboxyamino)nonanoate + ATP <=> Dethiobiotin + ADP + Orthophosphate (R12934, EC 6.3.3.3). Catalysed by dethiobiotin synthetase: C1192_04305, bioD.
Chorismate => 4-Amino-4-deoxychorismate. Chorismate + L-Glutamine <=> 4-Amino-4-deoxychorismate + L-Glutamate (R01716, EC 2.6.1.85). Catalysed by para-aminobenzoate synthetase component II: C1192_14660; para-aminobenzoate synthetase component I: pabB (C1192_03265).
4-Amino-4-deoxychorismate => 4-Aminobenzoate. 4-Amino-4-deoxychorismate <=> 4-Aminobenzoate + Pyruvate (R05553, EC 4.1.3.38). Catalysed by 4-amino-4-deoxychorismate lyase: C1192_06755.
Phylloquinone => Phylloquinol. Phylloquinone + NADH + H+ <=> Phylloquinol + NAD+ (R03816, EC 1.6.5.2). Catalysed by NAD(P)H dehydrogenase (quinone): C1192_07190; NAD(P)H dehydrogenase (quinone): C1192_18885.
Heme => Heme O. Heme + H2O + trans,trans-Farnesyl diphosphate <=> Heme O + Diphosphate (R07411, EC 2.5.1.141). Catalysed by heme o synthase: C1192_10520.
GTP => 7,8-Dihydroneopterin 3'-triphosphate. GTP + H2O <=> 7,8-Dihydroneopterin 3'-triphosphate + Formate (R00424, EC 3.5.4.16). Catalysed by GTP cyclohydrolase IA: C1192_01185.
7,8-Dihydroneopterin 3'-triphosphate => 6-Pyruvoyltetrahydropterin. 7,8-Dihydroneopterin 3'-triphosphate <=> 6-Pyruvoyltetrahydropterin + Triphosphate (R04286, EC 4.2.3.12). Catalysed by 6-pyruvoyltetrahydropterin/6-carboxytetrahydropterin synthase: queD (C1192_21840).
4-Methyl-5-(2-phosphooxyethyl)thiazole + 4-Amino-5-hydroxymethyl-2-methylpyrimidine diphosphate => Thiamin monophosphate. 4-Amino-5-hydroxymethyl-2-methylpyrimidine diphosphate + 4-Methyl-5-(2-phosphooxyethyl)thiazole <=> Diphosphate + Thiamin monophosphate (R03223, EC 2.5.1.3). Catalysed by thiamine-phosphate pyrophosphorylase: C1192_18245.
Menaquinone => Menaquinol. Menaquinone + H+ + NADH <=> Menaquinol + NAD+ (R02964, EC 1.6.5.2). Catalysed by NAD(P)H dehydrogenase (quinone): C1192_07190; NAD(P)H dehydrogenase (quinone): C1192_18885.
NAD+ => NADP+. ATP + NAD+ <=> ADP + NADP+ (R00104, EC 2.7.1.23). Catalysed by NAD+ kinase: C1192_22435.
Dihydrofolate <=> Folate. Dihydrofolate + NAD+ <=> Folate + NADH + H+ (R02235, EC 1.5.1.3). Catalysed by dihydrofolate reductase: C1192_12725.
Folate => Tetrahydrofolate. Tetrahydrofolate + 2 NAD+ <=> Folate + 2 NADH + 2 H+ (R00937, EC 1.5.1.3). Catalysed by dihydrofolate reductase: C1192_12725.
Tetrahydrofolate <=> THF-L-glutamate. ATP + Tetrahydrofolate + L-Glutamate <=> ADP + Orthophosphate + THF-L-glutamate (R00942, EC 6.3.2.17). Catalysed by dihydrofolate synthase / folylpolyglutamate synthase: C1192_00290.
Folate => Tetrahydrofolate. Tetrahydrofolate + 2 NADP+ <=> Folate + 2 NADPH + 2 H+ (R00940, EC 1.5.1.3). Catalysed by dihydrofolate reductase: C1192_12725.
Dihydrofolate <=> Folate. Dihydrofolate + NADP+ <=> Folate + NADPH + H+ (R02236, EC 1.5.1.3). Catalysed by dihydrofolate reductase: C1192_12725.
4-Amino-5-hydroxymethyl-2-methylpyrimidine => 4-Amino-2-methyl-5-(phosphooxymethyl)pyrimidine. ATP + 4-Amino-5-hydroxymethyl-2-methylpyrimidine <=> ADP + 4-Amino-2-methyl-5-(phosphooxymethyl)pyrimidine (R03471, EC 2.7.1.49). Catalysed by hydroxymethylpyrimidine/phosphomethylpyrimidine kinase: thiD.
5-(2-Hydroxyethyl)-4-methylthiazole => 4-Methyl-5-(2-phosphooxyethyl)thiazole. ATP + 5-(2-Hydroxyethyl)-4-methylthiazole <=> ADP + 4-Methyl-5-(2-phosphooxyethyl)thiazole (R04448, EC 2.7.1.50). Catalysed by hydroxyethylthiazole kinase: C1192_01445.
Enzyme N6-(dihydrolipoyl)lysine <=> Enzyme N6-(lipoyl)lysine. Enzyme N6-(dihydrolipoyl)lysine + NAD+ <=> Enzyme N6-(lipoyl)lysine + NADH + H+ (R07618, EC 1.8.1.4). Catalysed by dihydrolipoyl dehydrogenase: lpdA (C1192_12395).
Pyridoxal <=> Pyridoxal phosphate. ATP + Pyridoxal <=> ADP + Pyridoxal phosphate (R00174, EC 2.7.1.35). Catalysed by pyridoxine kinase: C1192_04060, pdxK (C1192_23330).
L-Methionine => S-Adenosyl-L-methionine. Orthophosphate + Diphosphate + S-Adenosyl-L-methionine <=> ATP + L-Methionine + H2O (R00177, EC 2.5.1.6). Catalysed by S-adenosylmethionine synthetase: metK (C1192_20850).
Nicotinamide => Nicotinate. Nicotinamide + H2O <=> Nicotinate + Ammonia (R01268, EC 3.5.1.19). Catalysed by nicotinamidase/pyrazinamidase: C1192_03435.
Nicotinate => Nicotinate D-ribonucleotide. Nicotinate D-ribonucleotide + Diphosphate + ADP + Orthophosphate <=> Nicotinate + 5-Phospho-alpha-D-ribose 1-diphosphate + ATP + H2O + H+ (R01724, EC 6.3.4.21). Catalysed by nicotinate phosphoribosyltransferase: pncB (C1192_07545).
Cob(I)alamin => Cobamide coenzyme. ATP + Cob(I)alamin <=> Triphosphate + Cobamide coenzyme (R01492, EC 2.5.1.154, 2.5.1.17). Catalysed by ethanolamine utilization cobalamin adenosyltransferase: C1192_23185; cob(I)alamin adenosyltransferase: cobO.
Pyridoxine <=> Pyridoxine phosphate. ATP + Pyridoxine <=> ADP + Pyridoxine phosphate (R01909, EC 2.7.1.35). Catalysed by pyridoxine kinase: C1192_04060, pdxK.
L-Cysteine => [Enzyme]-S-sulfanylcysteine. [Enzyme]-cysteine + L-Cysteine <=> [Enzyme]-S-sulfanylcysteine + L-Alanine (R07460, EC 2.8.1.7). Catalysed by cysteine desulfurase: C1192_22850.
Octanoic acid => [Lipoyl-carrier protein E2]-N6-octanoyl-L-lysine. ATP + Octanoic acid + Lipoyl-carrier protein E2 <=> [Lipoyl-carrier protein E2]-N6-octanoyl-L-lysine + AMP + Diphosphate (R12429, EC 6.3.1.20). Catalysed by lipoate---protein ligase: lplA (C1192_13045).
7,8-Dihydrobiopterin => Tetrahydrobiopterin. Tetrahydrobiopterin + NADP+ <=> 7,8-Dihydrobiopterin + NADPH + H+ (R11765, EC 1.5.1.3). Catalysed by dihydrofolate reductase: C1192_12725.
THF-polyglutamate <=> THF-polyglutamate. ATP + THF-polyglutamate(n) + L-Glutamate <=> ADP + Orthophosphate + THF-polyglutamate(n+1) (R04241, EC 6.3.2.17). Catalysed by dihydrofolate synthase / folylpolyglutamate synthase: C1192_00290.

[Other genes on the map]
C1192_13515: SCP2 domain-containing protein [K24843]

Name of this pathway: Biosynthesis of cofactors - Escherichia marmotae
KEGG pathway ema01240

[Modules complete in this genome]
Riboflavin biosynthesis, plants and bacteria, GTP => riboflavin/FMN/FAD (M00125)
Tetrahydrofolate biosynthesis, GTP => THF (M00126)
Thiamine biosynthesis, prokaryotes, AIR (+ DXP/tyrosine) => TMP/TPP (M00127)
Adenine ribonucleotide biosynthesis, IMP => ADP,ATP (M00049)
De novo pyrimidine biosynthesis, glutamine (+ PRPP) => UMP (M00051)
Pyrimidine ribonucleotide biosynthesis, UMP => UDP/UTP,CDP/CTP (M00052)
NAD biosynthesis, aspartate => quinolinate => NAD (M00115)
Menaquinone biosynthesis, chorismate (+ polyprenyl-PP) => menaquinol (M00116)
Ubiquinone biosynthesis, prokaryotes, chorismate (+ polyprenyl-PP) => ubiquinol (M00117)
Glutathione biosynthesis, glutamate => glutathione (M00118)
Pantothenate biosynthesis, valine/L-aspartate => pantothenate (M00119)
Coenzyme A biosynthesis, pantothenate => CoA (M00120)
Heme biosynthesis, plants and bacteria, glutamate => heme (M00121)
Biotin biosynthesis, pimeloyl-ACP/CoA => biotin (M00123)
Pyridoxal phosphate biosynthesis, erythrose-4P => pyridoxal-P (M00124)
Pimeloyl-ACP biosynthesis, BioC-BioH pathway, malonyl-ACP => pimeloyl-ACP (M00572)
Siroheme biosynthesis, glutamyl-tRNA => siroheme (M00846)
Lipoic acid biosynthesis, plants and bacteria, octanoyl-ACP => dihydrolipoyl-E2/H (M00881)
Molybdenum cofactor biosynthesis, GTP => molybdenum cofactor (M00880)
Ubiquinone biosynthesis, O2-independent, prokaryotes, chorismate (+ polyprenyl-PP) => ubiquinol (M00989)
